v1 (niazchebuet/mazie_CH): 4-hydroxyphenylacetate degradation
Organism: Zea mays
4 reactions and 3 genes.
The model file names no subsystems; reactions are grouped by the subsystem or pathway that their identifiers have in BiGG, VMH, KEGG or MetaCyc, so a group may be only a fragment of its pathway.

- H2O + 2-Oxohept-3-Enedioate <=> 4-Hydroxy-2-Oxo-Heptanedioate in the  Bundle sheath plastid. rxn02882, encoded by LOC100273566.
- 4-Hydroxy-2-Oxo-Heptanedioate => Pyruvate + Succ-S-Ald in the  Bundle sheath plastid. 4-hydroxy-2-oxo-heptandioate succinate semialdehyde-lyase (pyruvate-forming), encoded by LOC100282861 or aos2.
- H2O + 2-Oxohept-3-Enedioate <=> 4-Hydroxy-2-Oxo-Heptanedioate in the  Mesophyll plastid. rxn02882, encoded by LOC100273566.
- 4-Hydroxy-2-Oxo-Heptanedioate => Pyruvate + Succ-S-Ald in the  Mesophyll plastid. 4-hydroxy-2-oxo-heptandioate succinate semialdehyde-lyase (pyruvate-forming), encoded by LOC100282861 or aos2.

Genes: LOC100282861, aos2, LOC100273566